One subsystem of 2702.97 (emmamglass/bacterialvaginosis_interactions), a genome-scale metabolic model of Gardnerella vaginalis: 8 reactions and 9 genes.
The model file names no subsystems; reactions are grouped by the subsystem or pathway that their identifiers have in BiGG, VMH, KEGG or MetaCyc, so a group may be only a fragment of its pathway.
Gene identifiers with a prefix, such as kal:KALB_1452, appear to be sequence matches in KEGG and can belong to other species.

reaction | equation | compartment | EC | gene rule | PMID
Anaerobic Cobalt Chelatase | Co2+ + Sirohydrochlorin ⇌ Cobalt-precorrin 2 + 2 H+ | cytosol | 4.99.1.3 | kal:KALB_1452 | -
Magnesium-protoporphyrin IX chelatase | Mg + Protoporphyrin + H2O + ATP ⇌ Mg-protoporphyrin IX + ADP + Phosphate + 3 H+ | cytosol | 6.6.1.1 | ssan:NX02_18490 or mka:MK0192 | -
adenosylcobyric acid synthase (glutamine-hydrolysing) | Adenosyl cobyrinate diamide + 4 H2O + 4 ATP + 4 L-Glutamine ⇌ Adenosylcobyric acid + 4 ADP + 4 Phosphate + 4 L-Glutamate + 4 H+ | cytosol | 6.3.5.10 | fpra:CG447_11875 | -
S-Adenosyl-L-Methionine:Cobalt-Precorrin-5B (C1)-Methyltransferase | Cobalt-precorrin 5B + S-Adenosyl-L-methionine ⇌ Cobalt-precorrin 6 + S-Adenosyl-homocysteine + H+ | cytosol | 2.1.1.195 | fpra:CG447_11805 or pth:PTH_0951 | -
3-vinylbacteriochlorophyllide-a:ferredoxin oxidoreductase | Chlorophyllide + 2 H+ + Reducedferredoxin ⇌ 2-deacetyl-2-vinyl bacteriochlorophyllide a + Oxidizedferredoxin | cytosol | - | paa:Paes_1535 | -
3-hydroxyethylbacteriochlorophyllide-a:ferredoxin oxidoreductase | 2-devinyl-2-hydroxyethylchlorophyllide a + 2 H+ + Reducedferredoxin ⇌ 3-Hydroxyethylbacteriochlorophyllide a + Oxidizedferredoxin | cytosol | - | paa:Paes_1535 | -
Coproporphyrinogen-Iii:S-Adenosyl-L-Methionine Oxidoreductase(Decarboxylating) | CoproporphyrinogenIII + 2 S-Adenosyl-L-methionine ⇌ ProtoporphyrinogenIX + 2 5'-Deoxyadenosine + 2 CO2 + 2 L-Methionine | cytosol | 1.3.98.3, 1.3.99.22 | dfo:Dform_00671 | -
(S)-4-Amino-5-oxopentanoate 4,5-aminomutase | L-Glutamate1-semialdehyde ⇌ 5-Aminolevulinate | cytosol | 5.4.3.8 | ckp:ckrop_1905 | -

Genes: kal:KALB_1452, ssan:NX02_18490, mka:MK0192, fpra:CG447_11875, fpra:CG447_11805, pth:PTH_0951, paa:Paes_1535, dfo:Dform_00671, ckp:ckrop_1905

Subsystem: Porphyrin and chlorophyll metabolism